Drug metabolism in Streptococcus dysgalactiae subsp equisimilis GGS 124
Subsystem of AGORA2 Streptococcus dysgalactiae subsp equisimilis GGS 124, a genome-scale metabolic model of Streptococcus dysgalactiae subsp equisimilis GGS 124, version 2.01. It holds 175 reactions and 5 genes.

reaction | equation | compartment | EC | gene rule | PMID
1HIBUP_S_GLCAASE: 1-hydroxy S-ibuprofen beta-glucuronidase | 1-hydroxy S-ibuprofen-glucuronide + Water => 1-hydroxy S-ibuprofen + D-glucuronate + proton | cytosol | - | 486410.3.1342_56.peg | -
1HMDGLUC_GLCAASE: 1-OH-midazolam-glucuronide beta-glucuronidase | 1-OH-midazolam-glucuronide + Water => 1-OH-midazolam + D-glucuronate | cytosol | - | 486410.3.1342_56.peg | -
2HATVACIDGLUC_GLCAASE: 2-hydroxy-atorvastatin-acyl-glucuronide beta-glucuronidase | 2-hydroxy-atorvastatin-acyl-glucuronide + Water => 2-hydroxy-atorvastatin-acid / ortho-hydroxy-atorvastatin acid + D-glucuronate + proton | cytosol | - | 486410.3.1342_56.peg | -
2HATVLACGLUC_GLCAASE: 2-hydroxy-atorvastatin-lactone-glucuronide beta-glucuronidase | 2-hydroxy-atorvastatin-lactone-glucuronide + Water => 2-hydroxy-atorvastatin-lactone / ortho-hydroxy-atorvastatin lactone + D-glucuronate | cytosol | - | 486410.3.1342_56.peg | -
2HIBUP_S_GLCAASE: 2-hydroxy-S-ibuprofen beta-glucuronidase | 2-hydroxy S-ibuprofen-glucuronide + Water => 2-hydroxy-S-ibuprofen + D-glucuronate + proton | cytosol | - | 486410.3.1342_56.peg | -
2OH_CBZ_GLC_GLCAASE: 2-Hydroxy Carbamazepine Glucuronide beta-glucuronidase | 2-Hydroxy Carbamazepine Glucuronide + Water => 2-Hydroxycarbamazepine + D-glucuronate | cytosol | - | 486410.3.1342_56.peg | -
2OH_MTZ_GLC_GLCAASE: 2-Hydroxymetronidazole Glucuronide beta-glucuronidase | 2-Hydroxymetronidazole Glucuronide + Water => 2-Hydroxymetronidazole + D-glucuronate | cytosol | - | 486410.3.1342_56.peg | -
3HIBUP_S_GLCAASE: 3-hydroxy S-ibuprofen beta-glucuronidase | 3-hydroxy S-ibuprofen-glucuronide + Water => 3-hydroxy S-ibuprofen + D-glucuronate + proton | cytosol | - | 486410.3.1342_56.peg | -
3OH_CBZ_GLC_GLCAASE: 3-Hydroxy Carbamazepine Glucuronide beta-glucuronidase | 3-Hydroxy Carbamazepine Glucuronide + Water => 3-Hydroxycarbamazepine + D-glucuronate | cytosol | - | 486410.3.1342_56.peg | -
3OH_DLOR_GLC_GLCAASE: 3-Hydroxydesloratadine Glucuronide beta-glucuronidase | 3-Hydroxydesloratadine Glucuronide + Water => 3-Hydroxydesloratadine + D-glucuronate | cytosol | - | 486410.3.1342_56.peg | -
3OH_MDEA_GLC_GLCAASE: 3-Hydroxy N-Desethylamiodarone Glucuronide (3-Hydroxy_MDEA_Glc) (M15) beta-glucuronidase | 3-Hydroxy N-Desethylamiodarone Glucuronide (3-Hydroxy_MDEA_Glc) (M15) + Water => 3-Hydroxy N-Desethylamiodarone (3-Hydroxy_MDEA) (M8) + D-glucuronate | cytosol | - | 486410.3.1342_56.peg | -
3OH_MXN_GLC_GLCAASE: 3-Hydroxymorphinan O-Glucuronide beta-glucuronidase | 3-Hydroxymorphinan O-Glucuronide + Water => 3-Hydroxymorphinan + D-glucuronate | cytosol | - | 486410.3.1342_56.peg | -
4DH_TPNO_1GLC_GLCAASE: 4-Dehydroxytempol 1-O-Glucuronide beta-glucuronidase | 4-Dehydroxytempol 1-O-Glucuronide + Water => 4-Dehydroxytempol + D-glucuronate + proton | cytosol | - | 486410.3.1342_56.peg | -
4HMDGLUC_GLCAASE: 4-OH-midazolam-glucuronide beta-glucuronidase | 4-OH-midazolam-glucuronide + Water => 4-OH-midazolam + D-glucuronate | cytosol | - | 486410.3.1342_56.peg | -
4OH_DCF_GLC_GLCAASE: 4-Hydroxydiclofenac Glucuronide beta-glucuronidase | 4-Hydroxydiclofenac Glucuronide + Water => 4-Hydroxydiclofenac + D-glucuronate + proton | cytosol | - | 486410.3.1342_56.peg | -
4OH_KP_GLC_GLCAASE: 4-Hydroxybenzyl Ketoprofen Glucuronide beta-glucuronidase | 4-Hydroxybenzyl Ketoprofen Glucuronide + Water => 4-Hydroxybenzyl Ketoprofen + D-glucuronate + proton | cytosol | - | 486410.3.1342_56.peg | -
4OH_LEVOLE_GLC_GLCAASE: 4-Hydroxy Levamisole Glucuronide beta-glucuronidase | 4-Hydroxy Levamisole Glucuronide + Water => 4-Hydroxy Levamisole (M1) + D-glucuronate | cytosol | - | 486410.3.1342_56.peg | -
4OH_METH_GLC_GLCAASE: 4-Hydroxymethamphetamine Glucuronide beta-glucuronidase | 4-Hydroxymethamphetamine Glucuronide + Water => 4-Hydroxymethamphetamine + D-glucuronate + proton | cytosol | - | 486410.3.1342_56.peg | -
4OH_PROPL_GLC_GLCAASE: 4-Hydroxypropranolol Glucuronide beta-glucuronidase | 4-Hydroxypropranolol Glucuronide + Water => 4-Hydroxypropanolol + D-glucuronate | cytosol | - | 486410.3.1342_56.peg | -
4OH_TRZ_GLC_GLCAASE: 4-Hydroxy Triazolam Glucuronide beta-glucuronidase | 4-Hydroxy Triazolam Glucuronide + Water => 4-Hydroxytriazolam + D-glucuronate | cytosol | - | 486410.3.1342_56.peg | -
4OH_VCZ_GLC_GLCAASE: 4-Hydroxyvoriconazole Glucuronide beta-glucuronidase | 4-Hydroxyvoriconazole Glucuronide + Water => 4-Hydroxyvoriconazole + D-glucuronate + proton | cytosol | - | 486410.3.1342_56.peg | -
5OHFVSGLU_GLCAASE: 5-hydroxy-fluvastatin-glucuronide beta-glucuronidase | 5-hydroxy-fluvastatin-glucuronide + Water => 5-hydroxy-fluvastatin + D-glucuronate | cytosol | - | 486410.3.1342_56.peg | -
5OH_SULFP_GLC_GLCAASE: 5-Hydroxy-Sulfapyridine-O-Glucuronide beta-glucuronidase | 5-Hydroxy-Sulfapyridine-O-Glucuronide + Water => 5-Hydroxy-Sulfapyridine + D-glucuronate + proton | cytosol | - | 486410.3.1342_56.peg | -
6BHGLZGLC_GLCAASE: 6-beta-OH-gliclazide-glucuronide beta-glucuronidase | 6-beta-OH-gliclazide-glucuronide + Water => 6-beta-OH-gliclazide + D-glucuronate | cytosol | - | 486410.3.1342_56.peg | -
6OHFVSGLU_GLCAASE: 6-hydroxy-fluvastatin-glucuronide beta-glucuronidase | 6-hydroxy-fluvastatin-glucuronide + Water => 6-hydroxy-fluvastatin + D-glucuronate | cytosol | - | 486410.3.1342_56.peg | -
7BHGLZ_GLCAASE: 7-beta-OH-gliclazide beta-glucuronidase | 7-beta-OH-gliclazide-glucuronide + Water => 7-beta-OH-gliclazide + D-glucuronate | cytosol | - | 486410.3.1342_56.peg | -
7OH_EFV_GLC_GLCAASE: 7-hydroxy-Efavirenz Glucuronide beta-glucuronidase | 7-hydroxy-Efavirenz Glucuronide + Water => 7-hydroxy-Efavirenz + D-glucuronate + proton | cytosol | - | 486410.3.1342_56.peg | -
814DIOH_EFV_GLC_GLCAASE: 8 14-Dihydroxyefavirenz Glucuronide beta-glucuronidase | 8,14-Dihydroxyefavirenz Glucuronide + Water => 8,14-Dihydroxyefavirenz + D-glucuronate + proton | cytosol | - | 486410.3.1342_56.peg | -
8OH_EFV_GLC_GLCAASE: 8-hydroxy-Efavirenz Glucuronide beta-glucuronidase | 8-hydroxy-Efavirenz Glucuronide + Water => 8-hydroxy-Efavirenz + D-glucuronate + proton | cytosol | - | 486410.3.1342_56.peg | -
ACMPGLU_GLCAASE: Acetaminophen glucuronide beta-glucuronidase | Acetaminophen glucuronide + Water => acetaminophen/ paracetamol + D-glucuronate | cytosol | - | 486410.3.1342_56.peg | -
ACMP_GLC_GLCAASE: Acetaminophen Glucuronide beta-glucuronidase | Acetaminophen Glucuronide + Water => acetaminophen/ paracetamol + D-glucuronate | cytosol | - | 486410.3.1342_56.peg | -
AC_AMN_B_GLY_GLC_GLCAASE: Acetyl 4-Aminobenzoylglycine Glucuronide beta-glucuronidase | Acetyl 4-Aminobenzoylglycine Glucuronide + Water => Acetyl 4-Aminobenzoylglycine + D-glucuronate | cytosol | - | 486410.3.1342_56.peg | -
ALPZ_4OH_GLC_GLCAASE: 4-Hydroxyalprazolam Glucuronide beta-glucuronidase | 4-Hydroxyalprazolam Glucuronide + Water => 4-Hydroxyalprazolam + D-glucuronate | cytosol | - | 486410.3.1342_56.peg | -
ALPZ_AOH_GLC_GLCAASE: Alpha-Hydroxyalprazolam Glucuronide beta-glucuronidase | Alpha-Hydroxyalprazolam Glucuronide + Water => Alpha-Hydroxyalprazolam + D-glucuronate | cytosol | - | 486410.3.1342_56.peg | -
AM14_GLC_GLCAASE: Desmethylalfentanil Glucuronide (AM14 Glucuronide) beta-glucuronidase | Desmethylalfentanil Glucuronide (AM14 Glucuronide) + Water => Desmethylalfentanil (AM14) + D-glucuronate + proton | cytosol | - | 486410.3.1342_56.peg | -
AM1CGLC_GLCAASE: AM1c-glucuronide (cyclosporine) beta-glucuronidase | AM1c-glucuronide (cyclosporine) + Water => AM1c (cyclosporine) + D-glucuronate | cytosol | - | 486410.3.1342_56.peg | -
AM5_GLC_GLCAASE: N-(4-Hydroxyphenyl)Propanamide Glucuronide (AM5 Glucuronide) beta-glucuronidase | N-(4-Hydroxyphenyl)Propanamide Glucuronide (AM5 Glucuronide) + Water => N-(4-Hydroxyphenyl)Propanamide (AM5) + D-glucuronate + proton | cytosol | - | 486410.3.1342_56.peg | -
AM6_GLC_GLCAASE: Desmethylnoralfentanil Glucuronide (AM6 Glucuronide) beta-glucuronidase | Desmethylnoralfentanil Glucuronide (AM6 Glucuronide) + Water => Desmethylnoralfentanil (AM6) + D-glucuronate + proton | cytosol | - | 486410.3.1342_56.peg | -
AMIO_C_GLC_GLCAASE: Carboxylamiodarone Glucuronide (M19) beta-glucuronidase | Carboxylamiodarone Glucuronide (M19) + Water => Carboxylamiodarone (M12) + D-glucuronate + proton | cytosol | - | 486410.3.1342_56.peg | -
AMIO_GLC_GLCAASE: Amiodarone Glucuronide (M16) beta-glucuronidase | Amiodarone Glucuronide (M16) + Water => Amiodarone + D-glucuronate + proton | cytosol | - | 486410.3.1342_56.peg | -
AMNTD_M6_GLC_GLCAASE: Amantadine M6 Glucuronide beta-glucuronidase | Amantadine M6 Glucuronide + Water => Oxidation Product Of M3 M6 + D-glucuronate | cytosol | - | 486410.3.1342_56.peg | -
AMN_B_GLY_GLC_GLCAASE: 4-Aminobenzoylglycine Glucuronide beta-glucuronidase | 4-Aminobenzoylglycine Glucuronide + Water => 4-Aminobenzoylglycine + D-glucuronate | cytosol | - | 486410.3.1342_56.peg | -
ATVACYLGLUC_GLCAASE: atorvastatin-acyl-glucuronide / G2 beta-glucuronidase | atorvastatin-acyl-glucuronide / G2 => atorvastatin-lactone + D-glucuronate | cytosol | - | 486410.3.1342_56.peg | -
ATVETHGLUC_GLCAASE: atorvastatin-ether-glucuronide -G1 beta-glucuronidase | atorvastatin-ether-glucuronide -G1 + 2 Water => atorvastatin-acid + 2 D-glucuronate | cytosol | - | 486410.3.1342_56.peg | -
ATVLACGLUC_GLCAASE: atorvastatin-lactone-ether-glucuronide / G3 beta-glucuronidase | atorvastatin-lactone-ether-glucuronide / G3 + Water => atorvastatin-lactone + D-glucuronate | cytosol | - | 486410.3.1342_56.peg | -
BHPM_GLC_GLCAASE: Bis-(P-Hydroxy-Phenyl)-Pyridyl-2-Methane Glucuronide beta-glucuronidase | Bis-(P-Hydroxy-Phenyl)-Pyridyl-2-Methane Glucuronide + Water => (Bis-(P-Hydroxyphenyl)-Pyridyl-2-Methane + D-glucuronate + proton | cytosol | - | 486410.3.1342_56.peg | -
BILR_M10_GLCAASE: BILR M10 beta-glucuronidase | BILR M10 + Water => BILR 355 + D-glucuronate + proton | cytosol | - | 486410.3.1342_56.peg | -
BILR_M12_GLCAASE: BILR M12 beta-glucuronidase | BILR M12 + Water => BILR M7 + D-glucuronate + proton | cytosol | - | 486410.3.1342_56.peg | -
BILR_M15_GLCAASE: BILR M15 beta-glucuronidase | BILR M15 + Water => BILR M14 + D-glucuronate + proton | cytosol | - | 486410.3.1342_56.peg | -
BILR_M16_GLCAASE: BILR M16 beta-glucuronidase | BILR M16 + Water => BILR 355 + D-glucuronate + proton | cytosol | - | 486410.3.1342_56.peg | -
BSN_GLC_GLCAASE: Bosentan Glucuronide beta-glucuronidase | Bosentan Glucuronide + Water => Bosentan + D-glucuronate + proton | cytosol | - | 486410.3.1342_56.peg | -
BZ_GLC_GLCAASE: Benzoic Acid Glucuronide beta-glucuronidase | Benzoic Acid Glucuronide + Water => benzoate + D-glucuronate + proton | cytosol | - | 486410.3.1342_56.peg | -
CARIBUP_S_GLCAASE: S-carboxy ibuprofen beta-glucuronidase | S-carboxy ibuprofen glucuronide + Water => S-carboxy ibuprofen + D-glucuronate + proton | cytosol | - | 486410.3.1342_56.peg | -
CBZ_GLC_GLCAASE: Carbamazepine Glucuronide beta-glucuronidase | Carbamazepine Glucuronide + Water => Carbamazepine + D-glucuronate | cytosol | - | 486410.3.1342_56.peg | -
CD6168_GLC_GLCAASE: CD6168 Glucuronide beta-glucuronidase | CD6168 Glucuronide + Water => CD6168 + D-glucuronate + 2 proton | cytosol | - | 486410.3.1342_56.peg | -
CHLPHNCL_GLC_GLCAASE: Chloramphenicol 3-Glucuronide beta-glucuronidase | Chloramphenicol 3-Glucuronide + Water => Chloramphenicol + D-glucuronate | cytosol | - | 486410.3.1342_56.peg | -
CAP_NR: Chloramphenicol Microbiota nitroreduction | Chloramphenicol + proton + Nicotinamide adenine dinucleotide phosphate - reduced <=> Water + Nicotinamide adenine dinucleotide phosphate + Nitrosochloramphenicol | cytosol | - | 486410.3.1171.peg or 486410.3.506.peg | -
CLCXB_C_GLC_GLCAASE: Carboxycelecoxib Glucuronide beta-glucuronidase | Carboxycelecoxib Glucuronide + Water => Carboxycelecoxib + D-glucuronate + proton | cytosol | - | 486410.3.1342_56.peg | -
CLCXB_GLC_GLCAASE: Celecoxib Glucuronide beta-glucuronidase | Celecoxib Glucuronide + Water => Celecoxib + D-glucuronate | cytosol | - | 486410.3.1342_56.peg | -
CLOBI_GLC_GLCAASE: Clopidogrel Acyl-Beta-D-Glucuronide beta-glucuronidase | Clopidogrel Acyl-Beta-D-Glucuronide + Water => Clopidogrel Carboxylic Acid + D-glucuronate | cytosol | - | 486410.3.1342_56.peg | -
CVM1GLUC_GLCAASE: cerivastatin-M1-glucuronide beta-glucuronidase | cerivastatin-M1-glucuronide + Water => cerivastatin-M1 + D-glucuronate | cytosol | - | 486410.3.1342_56.peg | -
CVM23GLUC_GLCAASE: cerivastatin-M23-glucuronide beta-glucuronidase | cerivastatin-M23-glucuronide + Water => cerivastatin-M23 + D-glucuronate | cytosol | - | 486410.3.1342_56.peg | -
CZP_NR: Clonazepam Microbiota nitroreduction | Clonazepam + 3 proton + 3 Nicotinamide adenine dinucleotide phosphate - reduced <=> 7-Aminoclonazepam + 2 Water + 3 Nicotinamide adenine dinucleotide phosphate | cytosol | - | 486410.3.1171.peg or 486410.3.506.peg | -
DAA_GLC_GLCAASE: Deaminated Amiodarone Glucuronide (M14) beta-glucuronidase | Deaminated Amiodarone Glucuronide (M14) + Water => Deaminated Amiodarone (M5) + D-glucuronate | cytosol | - | 486410.3.1342_56.peg | -
DCF_GLC_GLCAASE: Diclofenac Acyl Glucuronide beta-glucuronidase | Diclofenac Acyl Glucuronide + Water => Diclofenac + D-glucuronate + proton | cytosol | - | 486410.3.1342_56.peg | -
DDEA_GLC_GLCAASE: Di-N-Desethylamiodarone Glucuronide Conjugate (DDEA_Glc) beta-glucuronidase | Di-N-Desethylamiodarone Glucuronide Conjugate (DDEA_Glc) + Water => Di-N-Desethylamiodarone (DDEA) + D-glucuronate | cytosol | - | 486410.3.1342_56.peg | -
DES_ASTZL_GLC_GLCAASE: Desmethylastemozole Glucuronide beta-glucuronidase | Desmethylastemozole Glucuronide + Water => Desmethylastemizole + D-glucuronate | cytosol | - | 486410.3.1342_56.peg | -
DFDCYTDD: Cytidine Deaminase (Gemcitabine) | Gemcitabine + Water + proton => 2,2-Difluorodeoxyuridine + Ammonium | cytosol | - | 486410.3.1027.peg | -
DIGOXIN_GLC_GLCAASE: Digoxin 16-Glucuronide beta-glucuronidase | Digoxin 16-Glucuronide + Water => Digoxin + D-glucuronate + proton | cytosol | - | 486410.3.1342_56.peg | -
DLB_GLC_GLCAASE: Deleobuvir Glucuronide beta-glucuronidase | Deleobuvir Glucuronide + Water => Deleobuvir + D-glucuronate + 2 proton | cytosol | - | 486410.3.1342_56.peg | -
DNPZ_M11_GLCAASE: Donepezil Metabolite M11 beta-glucuronidase | Donepezil Metabolite M11 + Water => 6-O-Desmethyldonepezil + D-glucuronate | cytosol | - | 486410.3.1342_56.peg | -
DNPZ_M12_GLCAASE: Donepezil Metabolite M12 beta-glucuronidase | Donepezil Metabolite M12 + Water => 5-O-Desmethyl Donepezil + D-glucuronate | cytosol | - | 486410.3.1342_56.peg | -
DNPZ_M13_GLCAASE: Donepezil Metabolite M13 beta-glucuronidase | Donepezil Metabolite M13 + Water => Donepezil Metabolite M9 + D-glucuronate | cytosol | - | 486410.3.1342_56.peg | -
DNPZ_M14_GLCAASE: Donepezil Metabolite M14 beta-glucuronidase | Donepezil Metabolite M14 + Water => Donepezil Metabolite M9 + D-glucuronate | cytosol | - | 486410.3.1342_56.peg | -
DOH_ETR_GLC_GLCAASE: Etravarine Dihydroxylated Glucuronide beta-glucuronidase | Etravarine Dihydroxylated Glucuronide + Water => Etravarine Dihydroxylated (M4, M5, M6) + D-glucuronate + proton | cytosol | - | 486410.3.1342_56.peg | -
DOH_VCZ_GLC_GLCAASE: Dihydroxyvoriconazole Glucuronide beta-glucuronidase | Dihydroxyvoriconazole Glucuronide + Water => Dihydroxyvoriconazole + D-glucuronate + proton | cytosol | - | 486410.3.1342_56.peg | -
DXO_GLC_GLCAASE: Dextrorphan O-Glucuronide beta-glucuronidase | Dextrorphan O-Glucuronide + Water => Dextrorphan + D-glucuronate + proton | cytosol | - | 486410.3.1342_56.peg | -
EFV_GLC_GLCAASE: Efavirenz Glucuronide beta-glucuronidase | Efavirenz Glucuronide + Water => Efavirenz + D-glucuronate + proton | cytosol | - | 486410.3.1342_56.peg | -
ELTR_GLC_GLCAASE: Eltrombopag Glucuronide (M2) beta-glucuronidase | Eltrombopag Glucuronide (M2) + Water => Eltrombopag + D-glucuronate + proton | cytosol | - | 486410.3.1342_56.peg | -
ELTR_M4_GLCAASE: Eltrombopag M4 (Glucuronide Conjugate) beta-glucuronidase | Eltrombopag M4 (Glucuronide Conjugate) + Water => D-glucuronate + proton + Sb_Y (Intermediate Of M4) | cytosol | - | 486410.3.1342_56.peg | -
ESTRADIOLGLC_GLCAASE: Estradiol-17-glucuronide beta-glucuronidase | 17beta-estradiol 3-glucosiduronic acid + Water => Estradiol c + D-glucuronate + proton | cytosol | - | 486410.3.1342_56.peg | -
ESTRIOLGLC_GLCAASE: Estriol-16-glucuronide beta-glucuronidase | 16-Glucuronide-estriol + Water => Estriol c + D-glucuronate + proton | cytosol | - | 486410.3.1342_56.peg | -
ESTRONEGLC_GLCAASE: Estrone-3-glucuronide beta-glucuronidase | estrone 3-glucosiduronic acid + Water => Estrone cytosol + D-glucuronate + proton | cytosol | - | 486410.3.1342_56.peg | -
EZTMB_GLC_GLCAASE: Ezetimibe Glucuronide beta-glucuronidase | Ezetimibe Glucuronide + Water => Ezetimibe + D-glucuronate | cytosol | - | 486410.3.1342_56.peg | -
FVSGLUC_GLCAASE: fluvstatin-glucuronide beta-glucuronidase | fluvstatin-glucuronide + Water => fluvastatin + D-glucuronate | cytosol | - | 486410.3.1342_56.peg | -
FVSTETGLU_GLCAASE: des-isopropyl-dihydro-fluvastatin-tetranor-glucuronide beta-glucuronidase | des-isopropyl-dihydro-fluvastatin-tetranor-glucuronide + Water => des-isopropyl-dihydro-fluvastatin-tetranor + D-glucuronate | cytosol | - | 486410.3.1342_56.peg | -
GALASE_LACTLe: B-Galactosidase (Lactulose), Extracellular | Water + Lactulose => D-Fructose + D-Galactose | extracellular space | - | 486410.3.1559_8.peg | -
GLTMN_GLC_GLCAASE: Galantamine Glucuronide beta-glucuronidase | Galantamine Glucuronide + Water => D-glucuronate + Galantamine | cytosol | - | 486410.3.1342_56.peg | -
GMFL_GLC_GLCAASE: Gemfibrozil 1-O-Beta-Glucuronide beta-glucuronidase | Gemfibrozil 1-O-Beta-Glucuronide + Water => D-glucuronate + Gemfibrozil + proton | cytosol | - | 486410.3.1342_56.peg | -
GMFL_MIII_GLC_GLCAASE: M3 Glucuronide beta-glucuronidase | M3 Glucuronide + Water => D-glucuronate + Gemfibrozil M3 (Benzoic Acid Metabolite) + proton | cytosol | - | 486410.3.1342_56.peg | -
GMFL_MII_GLC_GLCAASE: M2 Glucuronide beta-glucuronidase | M2 Glucuronide + Water => D-glucuronate + Gemfibrozil M2 (Benzyl Alcohol Metabolite) + proton | cytosol | - | 486410.3.1342_56.peg | -
GMFL_MI_GLC_GLCAASE: M1 Glucuronide beta-glucuronidase | M1 Glucuronide + Water => D-glucuronate + Gemfibrozil M1 (4-Ring Hydroxylated Metabolite) + proton | cytosol | - | 486410.3.1342_56.peg | -
GTACMP_GLCAASE: glucuronide-thiomethyl-acetaminophen conjugate beta-glucuronidase | glucuronide-thiomethyl-acetaminophen conjugate + Water => D-glucuronate + thiomethyl-conjugate-acetaminophen | cytosol | - | 486410.3.1342_56.peg | -
HST_37_DIGLC_GLCAASE: Hesperetin 3 7-Diglucuronide beta-glucuronidase | Water + Hesperetin 3,7-Diglucuronide => D-glucuronate + Hesperetin 7-O-Glucuronide (Aglycone Of Hesperidin) | cytosol | - | 486410.3.1342_56.peg | -
HST_7_GLC_GLCAASE: Hesperetin 7-O-Glucuronide (Aglycone Of Hesperidin) beta-glucuronidase | Water + Hesperetin 7-O-Glucuronide (Aglycone Of Hesperidin) => D-glucuronate + Hesperetin | cytosol | - | 486410.3.1342_56.peg | -
HST_37_DIGLC_GLCAASE2: Hesperetin 3 7-Diglucuronide beta-glucuronidase | Water + Hesperetin 3,7-Diglucuronide => D-glucuronate + Hesperetin 3-O-Glucuronide (Aglycone Of Hesperidin) | cytosol | - | 486410.3.1342_56.peg | -
HST_3_GLC_GLCAASE: Hesperetin 3-O-Glucuronide (Aglycone Of Hesperidin) beta-glucuronidase | Water + Hesperetin 3-O-Glucuronide (Aglycone Of Hesperidin) => D-glucuronate + Hesperetin | cytosol | - | 486410.3.1342_56.peg | -
HST_3GLC_7S_GLCAASE: Hesperetin 3-O-Glucuronide 7-Sulfate beta-glucuronidase | Water + Hesperetin 3-O-Glucuronide 7-Sulfate => D-glucuronate + proton + Hesperetin 7-O-Sulfate | cytosol | - | 486410.3.1342_56.peg | -
HST_7GLC_3S_GLCAASE: Hesperetin 7-O-Glucuronide 3-Sulfate beta-glucuronidase | Water + Hesperetin 7-O-Glucuronide 3-Sulfate => D-glucuronate + proton + Hesperetin 3-O-Sulfate | cytosol | - | 486410.3.1342_56.peg | -
IBUPGLUC_GLCAASE: ibuprofen acyl glucuronide beta-glucuronidase | Water + ibuprofen acyl glucuronide => D-glucuronate + proton + ibuprofen-S | cytosol | - | 486410.3.1342_56.peg | -
IMN_GLC_GLCAASE: Indomethacin Glucuronide beta-glucuronidase | Water + Indomethacin Glucuronide => D-glucuronate + proton + Indomethacin | cytosol | - | 486410.3.1342_56.peg | -
INV_M1_GLCAASE: Indanyl Glucuronide M1 beta-glucuronidase | Water + Indanyl Glucuronide M1 => D-glucuronate + proton + Indinavir | cytosol | - | 486410.3.1342_56.peg | -
ISOSORBIDE_5MN_GLC_GLCAASE: Isosorbide 5-Mononitrate 2-Beta-D-Glucuronide beta-glucuronidase | Water + Isosorbide 5-Mononitrate 2-Beta-D-Glucuronide => D-glucuronate + Isosorbide 5-Mononitrate | cytosol | - | 486410.3.1342_56.peg | -
KPROFEN_GLC_GLCAASE: Ketoprofen Glucuronide beta-glucuronidase | Water + Ketoprofen Glucuronide => D-glucuronate + proton + Ketoprofen (2-(3-Benzoylphenyl)Propionic Acid) | cytosol | - | 486410.3.1342_56.peg | -
LSTN1GLUC_GLCAASE: Losartan-N1-glucuronide beta-glucuronidase | Water + Losartan-N1-glucuronide => D-glucuronate + proton + Losartan | cytosol | - | 486410.3.1342_56.peg | -
LSTNM4_GLCAASE: Losartan-M4 (glucuronide derivative) beta-glucuronidase | Water + Losartan-M4 (glucuronide derivative) => D-glucuronate + proton + Losartan-E3174/ losartan-M6 | cytosol | - | 486410.3.1342_56.peg | -
LSTNM7_GLCAASE: Losartan-N2-glucuronide / Losartan-M7 beta-glucuronidase | Water + Losartan-N2-glucuronide / Losartan-M7 => D-glucuronate + proton + Losartan | cytosol | - | 486410.3.1342_56.peg | -
MDZGLC_GLCAASE: Midazolam-glucuronide beta-glucuronidase | Water + Midazolam-Glucuronide => D-glucuronate + proton + Midazolam | cytosol | - | 486410.3.1342_56.peg | -
MDZ_GLC_GLCAASE: Midazolam Glucuronide beta-glucuronidase | Water + Midazolam Glucuronide => D-glucuronate + Midazolam | cytosol | - | 486410.3.1342_56.peg | -
MISO_GLC_GLCAASE: Misonidazole Glucuronide beta-glucuronidase | Water + Misonidazole Glucuronide => D-glucuronate + Misonidazole | cytosol | - | 486410.3.1342_56.peg | -
MRPHN_3GLC_GLCAASE: Morphine 3-Glucuronide beta-glucuronidase | Water + Morphine 3-Glucuronide => D-glucuronate + proton + Morphine | cytosol | - | 486410.3.1342_56.peg | -
MRPHN_6GLC_GLCAASE: Morphine 6-Glucuronide beta-glucuronidase | Water + Morphine 6-Glucuronide => D-glucuronate + proton + Morphine | cytosol | - | 486410.3.1342_56.peg | -
MTZ_GLC_GLCAASE: Metronidazole Beta-D-Glucuronide beta-glucuronidase | Water + Metronidazole Beta-D-Glucuronide => D-glucuronate + Metronidazole | cytosol | - | 486410.3.1342_56.peg | -
NSLDP_M5_GLC_GLCAASE: Nisoldipine (M5) Glucuronide beta-glucuronidase | Water + Nisoldipine (M5) Glucuronide => D-glucuronate + proton + Nisoldipine (M5) | cytosol | - | 486410.3.1342_56.peg | -
NVERP_GLC_GLCAASE: Norverapamil Glucuronide beta-glucuronidase | Water + proton + Norverapamil Glucuronide => D-glucuronate + Norverapamil | cytosol | - | 486410.3.1342_56.peg | -
NZP_NR: Nitrazepam Microbiota nitroreduction | 3 proton + 3 Nicotinamide adenine dinucleotide phosphate - reduced + Nitrazepam, Benzalin, Neozepam <=> 7-Amino Nitrozepam + 2 Water + 3 Nicotinamide adenine dinucleotide phosphate | cytosol | - | 486410.3.1171.peg or 486410.3.506.peg | -
N_OH_PHTN_GLC_GLCAASE: N-Hydroxylated Phenacetin Glucuronide beta-glucuronidase | N-Hydroxylated Phenacetin Glucuronide + Water => N-Hydroxylated Phenacetin + D-glucuronate | cytosol | - | 486410.3.1342_56.peg | -
ODSM_EGLTMN_GLC_GLCAASE: O-Desmethylepigalantamine Glucuronide beta-glucuronidase | Water + O-Desmethylepigalantamine Glucuronide => D-glucuronate + O-Desmethylepigalantamine | cytosol | - | 486410.3.1342_56.peg | -
ODSM_GLTMN_GLC_GLCAASE: O-Desmethylgalantamine Glucuronide beta-glucuronidase | Water + O-Desmethylgalantamine Glucuronide => D-glucuronate + O-Desmethylgalantamine | cytosol | - | 486410.3.1342_56.peg | -
OH_ETR_GLC_GLCAASE: Etravarine Monohydroxylated Glucuronide (M7) beta-glucuronidase | Water + Etravarine Monohydroxylated Glucuronide (M7) => D-glucuronate + proton + Etravarine Monohydroxylated (M1, M2, M3) | cytosol | - | 486410.3.1342_56.peg | -
OH_PBL_GLC_GLCAASE: Phenobarbital O-Glucuronide beta-glucuronidase | Water + Phenobarbital O-Glucuronide => D-glucuronate + P-Hydroxyphenobarbital | cytosol | - | 486410.3.1342_56.peg | -
PHPPA_GLC_GLCAASE: 3-(3-Hydroxyphenyl)Propionate Glucuronide beta-glucuronidase | Water + 3-(3-Hydroxyphenyl)Propionate Glucuronide => D-glucuronate + p-hydroxyphenylpropionic acid | cytosol | - | 486410.3.1342_56.peg | -
PHTN_GLC_GLCAASE: Phenacetin Glucuronide beta-glucuronidase | Water + Phenacetin Glucuronide => N-Hydroxylated Phenacetin + D-glucuronate | cytosol | - | 486410.3.1342_56.peg | -
PROB_GLC_GLCAASE: Probenecid Acyl Beta-D-Glucuronide beta-glucuronidase | Water + Probenecid Acyl Beta-D-Glucuronide => D-glucuronate + proton + Probenecid | cytosol | - | 486410.3.1342_56.peg | -
PRONT_GLC_GLCAASE: Prontosil Glucuronide beta-glucuronidase | Water + Prontosil Glucuronide => D-glucuronate + Prontosil | cytosol | - | 486410.3.1342_56.peg | -
PROPL_GLC_GLCAASE: Propranolol Glucuronide beta-glucuronidase | Water + Propranolol Glucuronide => D-glucuronate + Propranolol | cytosol | - | 486410.3.1342_56.peg | -
PRX_MII_GLC_GLCAASE: Paroxetine Mii Glucuronide beta-glucuronidase | Water + Paroxetine Mii Glucuronide => D-glucuronate + proton + Paroxetine Mii | cytosol | - | 486410.3.1342_56.peg | -
PRX_MI_GLC_GLCAASE: Paroxetine Mi Glucuronide beta-glucuronidase | Water + Paroxetine Mi Glucuronide => D-glucuronate + proton + Paroxetine Mi | cytosol | - | 486410.3.1342_56.peg | -
PTVSTGLUC_GLCAASE: pitavastatin-glucuronide beta-glucuronidase | 2 Water + pitavastatin-glucuronide => 2 D-glucuronate + 2 proton + pitavastatin | cytosol | - | 486410.3.1342_56.peg | -
PVSGLUC_GLCAASE: pravastatin glucuronide beta-glucuronidase | Water + pravastatin glucuronide => D-glucuronate + pravastatin | cytosol | - | 486410.3.1342_56.peg | -
R406_GLC_GLCAASE: Lactam N-Glucuronide Of R406 beta-glucuronidase | Water + Lactam N-Glucuronide Of R406 => D-glucuronate + proton + R406 | cytosol | - | 486410.3.1342_56.peg | -
R529_GLC_GLCAASE: Glucuronide R529 beta-glucuronidase | Water + Glucuronide R529 => D-glucuronate + proton + R529 | cytosol | - | 486410.3.1342_56.peg | -
REGFNB_GLC_GLCAASE: Regorafenib-glucuronide beta-glucuronidase | Water + regorafenib-N-ß-glucuronide => D-glucuronate + proton + Regorafenib | cytosol | - | 486410.3.1342_56.peg | -
REP_GLC_GLCAASE: Repaglinide Acyl-Beta-D-Glucuronide beta-glucuronidase | Water + Repaglinide Acyl-Beta-D-Glucuronide => D-glucuronate + proton + Repaglinide | cytosol | - | 486410.3.1342_56.peg | -
RPN_104557_CB_GLC_GLCAASE: SKF 104557 Carbamyl Glucuronide beta-glucuronidase | Water + SKF 104557 Carbamyl Glucuronide => Carbon dioxide + D-glucuronate + proton + SKF 104557 (N-Despropyl Ropinirole) | cytosol | - | 486410.3.1342_56.peg | -
RPN_96990_GLC_GLCAASE: SKF 96990 Glucuronide beta-glucuronidase | Water + SKF 96990 Glucuronide => D-glucuronate + SKF 96990 | cytosol | - | 486410.3.1342_56.peg | -
RPN_OH_GLC_GLCAASE: SKF 89124 Glucuronide beta-glucuronidase | Water + SKF 89124 Glucuronide => D-glucuronate + Hydroxy Ropinirole | cytosol | - | 486410.3.1342_56.peg | -
RSVGLUC_GLCAASE: rosuvastatin-glucuronide beta-glucuronidase | 2 Water + rosuvastatin-glucuronide => 2 D-glucuronate + 2 proton + rosuvastatin | cytosol | - | 486410.3.1342_56.peg | -
R_6OH_WARF_GLC_GLCAASE: R-6-Hydroxywarfarin Glucuronate beta-glucuronidase | R-6-Hydroxywarfarin Glucuronate + Water => R-6-Hydroxywarfarin + D-glucuronate + 2 proton | cytosol | - | 486410.3.1342_56.peg | -
R_7OH_WARF_GLC_GLCAASE: R-7-Hydroxy Warfarin Glucuronate beta-glucuronidase | R-7-Hydroxy Warfarin Glucuronate + Water => R-7-Hydroxywarfarin + D-glucuronate + 2 proton | cytosol | - | 486410.3.1342_56.peg | -
R_8OH_WARF_GLC_GLCAASE: R-8-Hydroxywarfarin Glucuronate beta-glucuronidase | R-8-Hydroxywarfarin Glucuronate + Water => R-8-Hydroxywarfarin + D-glucuronate + 2 proton | cytosol | - | 486410.3.1342_56.peg | -
SCH_488128_GLCAASE: SCH 488128 beta-glucuronidase | Water + SCH 488128 => Ezetimibe + D-glucuronate | cytosol | - | 486410.3.1342_56.peg | -
SCH_57871_GLC_GLCAASE: SCH 57871 Glucuronide beta-glucuronidase | Water + SCH 57871 Glucuronide => D-glucuronate + SCH 57871 | cytosol | - | 486410.3.1342_56.peg | -
SFND_1689_GLC_GLCAASE: Nw 1689 Acyl Glucuronide beta-glucuronidase | Water + Nw 1689 Acyl Glucuronide => D-glucuronate + proton + Nw 1689 (N-Dealkylated Safinamide) | cytosol | - | 486410.3.1342_56.peg | -
SFTZ_GLC_GLCAASE: Sulfathiazole Glucuronide beta-glucuronidase | Water + Sulfathiazole Glucuronide => D-glucuronate + Sulfathiazole | cytosol | - | 486410.3.1342_56.peg | -
SIMVGLUC_GLCAASE: simvastatin-acyl-glucuronide beta-glucuronidase | Water + simvastatin-acyl-glucuronide => D-glucuronate + proton + simvastatin dihydroxy acid form | cytosol | - | 486410.3.1342_56.peg | -
SMAP_GLC_GLCAASE: 2-Sulfamoylacetylphenol Glucuronide beta-glucuronidase | Water + 2-Sulfamoylacetylphenol Glucuronide => D-glucuronate + proton + 2-Sulfamoylacetylphenol | cytosol | - | 486410.3.1342_56.peg | -
SN38G_GLCAASE: SN38 glucuronide beta-glucuronidase | Water + SN38 glucuronide => D-glucuronate + proton + SN-38 | cytosol | - | 486410.3.1342_56.peg | -
SPZ_GLC_GLCAASE: Sulfinpyrazone Glucuronide beta-glucuronidase | Water + Sulfinpyrazone Glucuronide => D-glucuronate + Sulfinpyrazone | cytosol | - | 486410.3.1342_56.peg | -
SPZ_SFN_GLC_GLCAASE: Sulfinpyrazone Sulfone Glucuronide beta-glucuronidase | Water + Sulfinpyrazone Sulfone Glucuronide => D-glucuronate + Sulfinpyrazone Sulfone | cytosol | - | 486410.3.1342_56.peg | -
STG_M3_GLCAASE: Sitagliptin M3 (Ether Glucuronide Conjugate Of A Hydroxylated Derivative) beta-glucuronidase | Water + Sitagliptin M3 (Ether Glucuronide Conjugate Of A Hydroxylated Derivative) => D-glucuronate + Sitagliptin | cytosol | - | 486410.3.1342_56.peg | -
STG_M4_GLCAASE: Sitagliptin M4 (N-Carbomyl Glucuronide Conjugate) beta-glucuronidase | Water + proton + Sitagliptin M4 (N-Carbomyl Glucuronide Conjugate) => Carbon dioxide + D-glucuronate + Sitagliptin | cytosol | - | 486410.3.1342_56.peg | -
S_4OH_WARF_GLC_GLCAASE: S-4-Hydroxywarfarin Glucuronate beta-glucuronidase | S-4-Hydroxywarfarin Glucuronate + Water => S-4-Hydroxywarfarin + D-glucuronate + 2 proton | cytosol | - | 486410.3.1342_56.peg | -
S_6OH_WARF_GLC_GLCAASE: S-6-Hydroxywarfarin Glucuronate beta-glucuronidase | S-6-Hydroxywarfarin Glucuronate + Water => S-6-Hydroxywarfarin + D-glucuronate + 2 proton | cytosol | - | 486410.3.1342_56.peg | -
TAT_GLCAASE: N-(2-Methyl-3-Chlorophenyl)-Anthranilic Acid beta-glucuronidase | Water + N-(2-Methyl-3-Chlorophenyl)-Anthranilic Acid => D-glucuronate + proton + Tolfenamic Acid | cytosol | - | 486410.3.1342_56.peg | -
TGZ_GLC_GLCAASE: Troglitazone Glucuronide beta-glucuronidase | Water + Troglitazone Glucuronide => D-glucuronate + Troglitazone | cytosol | - | 486410.3.1342_56.peg | -
TLF_A_M1_GLCAASE: N-(2-Hydroxymethyl-3-Chlorophenyl)-Anthranilic Acid beta-glucuronidase | Water + N-(2-Hydroxymethyl-3-Chlorophenyl)-Anthranilic Acid => D-glucuronate + proton + Tolfenamic Acid 2 | cytosol | - | 486410.3.1342_56.peg | -
TLF_A_M2_GLCAASE: N-(2-Hydroxymethyl-3-Chloro-4-Hydroxyphenyl)-Anthranilic Acid beta-glucuronidase | Water + N-(2-Hydroxymethyl-3-Chloro-4-Hydroxyphenyl)-Anthranilic Acid => D-glucuronate + proton + Tolfenamic Acid 2A | cytosol | - | 486410.3.1342_56.peg | -
TLF_A_M3_GLCAASE: N-(2-Formyl-3-Chlorophenyl) Anthranilic Acid beta-glucuronidase | Water + N-(2-Formyl-3-Chlorophenyl) Anthranilic Acid => D-glucuronate + proton + Tolfenamic Acid 3 | cytosol | - | 486410.3.1342_56.peg | -
TLF_A_M4A_GLCAASE: Tolfenamic Acid M4A beta-glucuronidase | Water + Tolfenamic Acid M4A => D-glucuronate + proton + Tolfenamic Acid 1A | cytosol | - | 486410.3.1342_56.peg | -
TLF_A_M4_GLCAASE: N-(2-Methyl-3- Chloro-4-Hydroxyphenyl)-Anthranilic Acid beta-glucuronidase | Water + N-(2-Methyl-3- Chloro-4-Hydroxyphenyl)-Anthranilic Acid => D-glucuronate + proton + Tolfenamic Acid 1A | cytosol | - | 486410.3.1342_56.peg | -
TLF_A_M5A_GLCAASE: Tolfenamic Acid M5A beta-glucuronidase | Water + Tolfenamic Acid M5A => D-glucuronate + Tolfenamic Acid 1B | cytosol | - | 486410.3.1342_56.peg | -
TLF_A_M5B_GLCAASE: Tolfenamic Acid M5B beta-glucuronidase | Water + Tolfenamic Acid M5B => D-glucuronate + N-(2-Methyl-3-Chloro-5-Hydroxyphenyl)-Anthranilic Acid | cytosol | - | 486410.3.1342_56.peg | -
TLF_A_M5_GLCAASE: N-(2-Methyl-3-Chloro-5-Hydroxyphenyl)-Anthranilic Acid beta-glucuronidase | Water + N-(2-Methyl-3-Chloro-5-Hydroxyphenyl)-Anthranilic Acid => D-glucuronate + proton + Tolfenamic Acid 1B | cytosol | - | 486410.3.1342_56.peg | -
TLF_A_M6_GLCAASE: N-(2-Carboxy-3-Chlorophenyl)-Anthranilic Acid beta-glucuronidase | Water + N-(2-Carboxy-3-Chlorophenyl)-Anthranilic Acid => D-glucuronate + proton + Tolfenamic Acid 4 | cytosol | - | 486410.3.1342_56.peg | -
TLF_A_M9_GLCAASE: N-(2-Methyl-3-Chloro-4-Metoxyphenyl)-Anthranilic Acid beta-glucuronidase | Water + N-(2-Methyl-3-Chloro-4-Metoxyphenyl)-Anthranilic Acid => D-glucuronate + proton + Tolfenamic Acid 1X | cytosol | - | 486410.3.1342_56.peg | -
TLMS_GLC_GLCAASE: Telmisartan Glucuronide beta-glucuronidase | Water + Telmisartan Glucuronide => D-glucuronate + proton + Telmisartan | cytosol | - | 486410.3.1342_56.peg | -
TOLCP_AC_GLC_GLCAASE: Tolcapone N-Acetyl Amino Glucuronide beta-glucuronidase | Water + Tolcapone N-Acetyl Amino Glucuronide => D-glucuronate + Tolcapone N-Acetyl Amino Metabolite | cytosol | - | 486410.3.1342_56.peg | -
TOLCP_AM_GLC_GLCAASE: Tolcapone Amine Glucuronide beta-glucuronidase | Water + Tolcapone Amine Glucuronide => D-glucuronate + Tolcapone Amine Derivative | cytosol | - | 486410.3.1342_56.peg | -
TOLCP_GLC_GLCAASE: Tolcapone 3-Beta-D-Glucuronide beta-glucuronidase | Water + Tolcapone 3-Beta-D-Glucuronide => D-glucuronate + Tolcapone | cytosol | - | 486410.3.1342_56.peg | -
TPNO_1GLC_4G_GLCAASE: Tempol 1-O-Glucuronide And 4-O-Glucoside beta-glucuronidase | Water + Tempol 1-O-Glucuronide And 4-O-Glucoside => D-glucuronate + proton + Tempol 4-O-Glucoside | cytosol | - | 486410.3.1342_56.peg | -
TPNO_4GLC_GLCAASE: Tempol 4-O-Glucuronide beta-glucuronidase | Water + Tempol 4-O-Glucuronide => D-glucuronate + proton + Tempol Hydroxylamine | cytosol | - | 486410.3.1342_56.peg | -
TSACMGLUC_GLCAASE: thiomethyl-sulphoxide-acetaminophen-glucuronide beta-glucuronidase | Water + thiomethyl-sulphoxide-acetaminophen-glucuronide => D-glucuronate + thiomethyl-sulphoxide-conjugate-acetaminophen | cytosol | - | 486410.3.1342_56.peg | -
ELTR_M3_GLCAASE: Eltrombopag M3 (Glucuronide Conjugate) beta-glucuronidase | 2 S-Adenosyl-L-homocysteine + Eltrombopag M3 (Glucuronide Conjugate) + 4 proton + 2 Nicotinamide adenine dinucleotide - reduced => 2 S-Adenosyl-L-methionine + D-glucuronate + 2 Nicotinamide adenine dinucleotide + Sb-611855 (Intermediate Of M3) | cytosol | - | 486410.3.1342_56.peg | -
GLC3MEACP_GLCAASE: glucuronide-conjugate of 3-methoxy-acetaminophen beta-glucuronidase | S-Adenosyl-L-methionine + glucuronide-conjugate of 3-methoxy-acetaminophen + Water => 3-methoxy-acetaminophen + S-Adenosyl-L-homocysteine + D-glucuronate + proton | cytosol | - | 486410.3.1342_56.peg | -

Genes: 486410.3.1342_56.peg, 486410.3.1171.peg, 486410.3.506.peg, 486410.3.1027.peg, 486410.3.1559_8.peg